A KEGG organism pathway
Organism: Brucella ceti TE28753-12 (Prokaryotes > Bacteria > Alphaproteobacteria > Brucella)
Projected from a reference pathway through KEGG orthologs, so not all of it need apply to this organism.
Only part of this genome's gene assignments is listed here. (part 2 of 2)

Reaction sequence 11 (genes listed for only part of it):
9) Enoylpimeloyl-[acp] methyl ester => Pimeloyl-[acyl-carrier protein] methyl ester. Enoylpimeloyl-[acp] methyl ester + NADPH + H+ <=> Pimeloyl-[acyl-carrier protein] methyl ester + NADP+ (R10122, EC 1.3.1.10). Catalysed by enoyl-[acyl-carrier protein] reductase I: V568_101724, V568_102229.
10) Pimeloyl-[acyl-carrier protein] methyl ester => Pimeloyl-[acyl-carrier protein]. Reaction R09725.

Reaction sequence 12 (genes listed for only part of it):
1) Uroporphyrinogen III => Precorrin 2. Reaction R03194 (V568_102015, V568_100774), as in step 1 of reaction sequence 7.
2) Precorrin 2 => Precorrin 3A. S-Adenosyl-L-methionine + Precorrin 2 <=> S-Adenosyl-L-homocysteine + Precorrin 3A + H+ (R03948, EC 2.1.1.130). Catalysed by precorrin-2/cobalt-factor-2 C20-methyltransferase: V568_100784.
3) Precorrin 3A => Precorrin 3B. Reaction R05217.
4) Precorrin 3B => Precorrin 4. Reaction R05180.
5) Precorrin 4 => Precorrin 5. S-Adenosyl-L-methionine + Precorrin 4 <=> S-Adenosyl-L-homocysteine + Precorrin 5 (R05181, EC 2.1.1.133). Catalysed by precorrin-4/cobalt-precorrin-4 C11-methyltransferase: V568_100771.
6) Precorrin 5 => Precorrin 6X. Reaction R05219.
7) Precorrin 6X => Precorrin 6Y. Precorrin 6Y + NADP+ <=> Precorrin 6X + NADPH + H+ (R05150, EC 1.3.1.54). Catalysed by precorrin-6A/cobalt-precorrin-6A reductase: V568_100772.
8) Precorrin 6Y => Precorrin 8X. 2 S-Adenosyl-L-methionine + Precorrin 6Y <=> 2 S-Adenosyl-L-homocysteine + Precorrin 8X + CO2 (R05149, EC 2.1.1.132). Catalysed by precorrin-6B C5,15-methyltransferase / cobalt-precorrin-6B C5,C15-methyltransferase: V568_100788.
9) Precorrin 8X <=> Hydrogenobyrinate (R05177, EC 5.4.99.61). Catalysed by precorrin-8X/cobalt-precorrin-8 methylmutase: V568_100785.
10) Hydrogenobyrinate => Hydrogenobyrinate a,c diamide. Hydrogenobyrinate + 2 L-Glutamine + 2 ATP + 2 H2O <=> Hydrogenobyrinate a,c diamide + 2 Orthophosphate + 2 L-Glutamate + 2 ADP (R05224, EC 6.3.5.9). Catalysed by cobyrinic acid a,c-diamide synthase: V568_100775.
11) Hydrogenobyrinate a,c diamide => Cob(II)yrinate a,c diamide. Hydrogenobyrinate a,c diamide + Cobalt ion + ATP + H2O <=> Cob(II)yrinate a,c diamide + Orthophosphate + ADP + H+ (R05227, EC 6.6.1.2). Catalysed by cobaltochelatase CobS: V568_100049; cobaltochelatase CobT: V568_100050.

Reaction sequence 13 (genes listed for only part of it):
1) Chorismate <=> 4-Hydroxybenzoate. Reaction R01302.
2) 4-Hydroxybenzoate + all-trans-Polyprenyl diphosphate => 4-Hydroxy-3-polyprenylbenzoate. all-trans-Polyprenyl diphosphate + 4-Hydroxybenzoate <=> 4-Hydroxy-3-polyprenylbenzoate + Diphosphate (R05000, EC 2.5.1.39). Catalysed by 4-hydroxybenzoate polyprenyltransferase: V568_101728.
3) 4-Hydroxy-3-polyprenylbenzoate => 2-Polyprenylphenol. 2-Polyprenylphenol + CO2 <=> 4-Hydroxy-3-polyprenylbenzoate (R04985, EC 4.1.1.98). Catalysed by 4-hydroxy-3-polyprenylbenzoate decarboxylase: ubiD (V568_201074); flavin prenyltransferase: V568_201073.
4) 2-Polyprenylphenol => 2-Polyprenyl-6-hydroxyphenol. 2-Polyprenylphenol + Prephenate + Acceptor <=> 2-Polyprenyl-6-hydroxyphenol + Phenylpyruvate + CO2 + Reduced acceptor (R13439, EC 1.97.1.15). Catalysed by 2-(all-trans-polyprenyl)phenol 6-hydroxylase (prephenate) UbiU: V568_201076; 2-(all-trans-polyprenyl)phenol 6-hydroxylase (prephenate) UbiV: V568_201077.
5) 2-Polyprenyl-6-hydroxyphenol => 2-Polyprenyl-6-methoxyphenol. 2-Polyprenyl-6-hydroxyphenol + S-Adenosyl-L-methionine <=> 2-Polyprenyl-6-methoxyphenol + S-Adenosyl-L-homocysteine (R08769, EC 2.1.1.222). Catalysed by 2-polyprenyl-6-hydroxyphenyl methylase / 3-demethylubiquinone-9 3-methyltransferase: V568_100195.
6) 2-Polyprenyl-6-methoxyphenol => 2-Methoxy-6-all-trans-polyprenyl-1,4-benzoquinol. 2-Polyprenyl-6-methoxyphenol + Prephenate + Acceptor <=> 2-Methoxy-6-all-trans-polyprenyl-1,4-benzoquinol + Phenylpyruvate + CO2 + Reduced acceptor (R13440, EC 1.97.1.15). Catalysed by 2-(all-trans-polyprenyl)phenol 6-hydroxylase (prephenate) UbiU: V568_201076; 2-(all-trans-polyprenyl)phenol 6-hydroxylase (prephenate) UbiV: V568_201077.
7) 2-Methoxy-6-all-trans-polyprenyl-1,4-benzoquinol => 5-Methoxy-2-methyl-3-(all-trans-polyprenyl)benzene-1,4-diol. S-Adenosyl-L-methionine + 2-Methoxy-6-all-trans-polyprenyl-1,4-benzoquinol <=> S-Adenosyl-L-homocysteine + 5-Methoxy-2-methyl-3-(all-trans-polyprenyl)benzene-1,4-diol (R09737, EC 2.1.1.201). Catalysed by demethylmenaquinone methyltransferase / 2-methoxy-6-polyprenyl-1,4-benzoquinol methylase: V568_200257.
8) 5-Methoxy-2-methyl-3-(all-trans-polyprenyl)benzene-1,4-diol => 3-Demethylubiquinol. 5-Methoxy-2-methyl-3-(all-trans-polyprenyl)benzene-1,4-diol + Prephenate + Acceptor <=> 3-Demethylubiquinol + Phenylpyruvate + CO2 + Reduced acceptor (R13441, EC 1.97.1.15). Catalysed by 2-(all-trans-polyprenyl)phenol 6-hydroxylase (prephenate) UbiU: V568_201076; 2-(all-trans-polyprenyl)phenol 6-hydroxylase (prephenate) UbiV: V568_201077.
9) 3-Demethylubiquinol => Ubiquinol. S-Adenosyl-L-methionine + 3-Demethylubiquinol <=> S-Adenosyl-L-homocysteine + Ubiquinol (R12657, EC 2.1.1.64). Catalysed by 2-polyprenyl-6-hydroxyphenyl methylase / 3-demethylubiquinone-9 3-methyltransferase: V568_100195.

Reaction sequence 14:
1) L-Glutamine => Carbamoyl phosphate. 2 ATP + L-Glutamine + HCO3- + H2O <=> 2 ADP + Orthophosphate + L-Glutamate + Carbamoyl phosphate (R00575, EC 6.3.5.5). Catalysed by carbamoyl-phosphate synthase large subunit: V568_100572, V568_100573; carbamoyl-phosphate synthase small subunit: V568_100577.
2) Carbamoyl phosphate => N-Carbamoyl-L-aspartate. Carbamoyl phosphate + L-Aspartate <=> Orthophosphate + N-Carbamoyl-L-aspartate (R01397, EC 2.1.3.2). Catalysed by aspartate carbamoyltransferase catalytic subunit: V568_200744.
3) N-Carbamoyl-L-aspartate => (S)-Dihydroorotate. (S)-Dihydroorotate + H2O <=> N-Carbamoyl-L-aspartate (R01993, EC 3.5.2.3). Catalysed by dihydroorotase: V568_101461, V568_200743.
4) (S)-Dihydroorotate => Orotate. (S)-Dihydroorotate + Quinone <=> Orotate + Hydroquinone (R01868, EC 1.3.5.2). Catalysed by dihydroorotate dehydrogenase: V568_101830.
5) Orotate + 5-Phospho-alpha-D-ribose 1-diphosphate => Orotidine 5'-phosphate. Orotidine 5'-phosphate + Diphosphate <=> Orotate + 5-Phospho-alpha-D-ribose 1-diphosphate (R01870, EC 2.4.2.10). Catalysed by orotate phosphoribosyltransferase: V568_101476.
6) Orotidine 5'-phosphate => UMP. Orotidine 5'-phosphate <=> UMP + CO2 (R00965, EC 4.1.1.23). Catalysed by orotidine-5'-phosphate decarboxylase: pyrF (V568_102270).

Reaction sequence 15 (genes listed for only part of it):
1) D-Erythrose 4-phosphate <=> 4-Phospho-D-erythronate. Reaction R01825.
2) 4-Phospho-D-erythronate <=> 2-Oxo-3-hydroxy-4-phosphobutanoate. Reaction R04210.
3) 2-Oxo-3-hydroxy-4-phosphobutanoate <=> O-Phospho-4-hydroxy-L-threonine. O-Phospho-4-hydroxy-L-threonine + 2-Oxoglutarate <=> 2-Oxo-3-hydroxy-4-phosphobutanoate + L-Glutamate (R05085, EC 2.6.1.52). Catalysed by phosphoserine aminotransferase: V568_100375.
4) O-Phospho-4-hydroxy-L-threonine => 2-Amino-3-oxo-4-phosphonooxybutyrate. O-Phospho-4-hydroxy-L-threonine + NAD+ <=> 2-Amino-3-oxo-4-phosphonooxybutyrate + NADH + H+ (R05681, EC 1.1.1.262). Catalysed by 4-hydroxythreonine-4-phosphate dehydrogenase: pdxA (V568_101445).
5) 2-Amino-3-oxo-4-phosphonooxybutyrate => 3-Amino-2-oxopropyl phosphate. 2-Amino-3-oxo-4-phosphonooxybutyrate <=> 3-Amino-2-oxopropyl phosphate + CO2 (R07406, EC 1.1.1.262). Catalysed by 4-hydroxythreonine-4-phosphate dehydrogenase: pdxA.
6) 3-Amino-2-oxopropyl phosphate => Pyridoxine phosphate. 3-Amino-2-oxopropyl phosphate + 1-Deoxy-D-xylulose 5-phosphate <=> Pyridoxine phosphate + Orthophosphate + 2 H2O (R05838, EC 2.6.99.2). Catalysed by pyridoxine 5-phosphate synthase: V568_100683.
7) Pyridoxine phosphate => Pyridoxal phosphate. Pyridoxine phosphate + Oxygen <=> Hydrogen peroxide + Pyridoxal phosphate (R00278, EC 1.4.3.5). Catalysed by pyridoxamine 5'-phosphate oxidase: pdxH (V568_101727).

Reaction sequence 16 (genes listed for only part of it):
1) UMP <=> UDP. Reaction R00158.
2) UDP <=> UTP. ATP + UDP <=> ADP + UTP (R00156, EC 2.7.4.6). Catalysed by nucleoside-diphosphate kinase: ndk.
3) UTP => CTP. ATP + UTP + Ammonia <=> ADP + Orthophosphate + CTP (R00571, EC 6.3.4.2). Catalysed by CTP synthase: V568_100946. Alternatively: ATP + UTP + L-Glutamine + H2O <=> ADP + Orthophosphate + CTP + L-Glutamate (R00573, EC 6.3.4.2). Catalysed by CTP synthase: V568_100946.
4) CTP <=> CDP. ATP + CDP <=> ADP + CTP (R00570, EC 2.7.4.6). Catalysed by nucleoside-diphosphate kinase: ndk.

Reaction sequence 17 (genes listed for only part of it):
1) GTP => (8S)-3',8-Cyclo-7,8-dihydroguanosine 5'-triphosphate. GTP + S-Adenosyl-L-methionine + Reduced acceptor <=> (8S)-3',8-Cyclo-7,8-dihydroguanosine 5'-triphosphate + 5'-Deoxyadenosine + L-Methionine + Acceptor (R09394, EC 4.1.99.22). Catalysed by GTP 3',8-cyclase: V568_101149.
2) (8S)-3',8-Cyclo-7,8-dihydroguanosine 5'-triphosphate => Precursor Z. Reaction R11372.
3) Precursor Z => Molybdopterin. Precursor Z + 2 Thiocarboxy-[sulfur-carrier protein] <=> Molybdopterin + 2 Sulfur-carrier protein (R09395, EC 2.8.1.12). Catalysed by molybdopterin synthase catalytic subunit: V568_101431.
4) Molybdopterin => Adenylated molybdopterin. ATP + Molybdopterin <=> Diphosphate + Adenylated molybdopterin (R09726, EC 2.7.7.75). Catalysed by molybdopterin adenylyltransferase: V568_200865.
5) Adenylated molybdopterin => Molybdoenzyme molybdenum cofactor. Adenylated molybdopterin + Molybdate <=> Molybdoenzyme molybdenum cofactor + AMP + H2O (R09735, EC 2.10.1.1). Catalysed by molybdopterin molybdotransferase: V568_100936.

Reaction sequence 18 (genes listed for only part of it):
1) Tetrahydrofolate => 5,10-Methylenetetrahydrofolate. 5,10-Methylenetetrahydrofolate + Glycine + H2O <=> Tetrahydrofolate + L-Serine (R00945, EC 2.1.2.1). Catalysed by glycine hydroxymethyltransferase: V568_101359.
2) 5,10-Methylenetetrahydrofolate <=> 5,10-Methenyltetrahydrofolate. 5,10-Methylenetetrahydrofolate + NADP+ <=> 5,10-Methenyltetrahydrofolate + NADPH (R01220, EC 1.5.1.5). Catalysed by methylenetetrahydrofolate dehydrogenase (NADP+) / methenyltetrahydrofolate cyclohydrolase: V568_200576.
3) 5,10-Methenyltetrahydrofolate <=> 10-Formyltetrahydrofolate. 5,10-Methenyltetrahydrofolate + H2O <=> 10-Formyltetrahydrofolate + H+ (R01655, EC 3.5.4.9). Catalysed by methylenetetrahydrofolate dehydrogenase (NADP+) / methenyltetrahydrofolate cyclohydrolase: V568_200576.
4) 10-Formyltetrahydrofolate => Tetrahydrofolate. Reaction R00943.

Reaction sequence 19 (genes listed for only part of it):
1) L-Valine <=> 3-Methyl-2-oxobutanoic acid. L-Valine + 2-Oxoglutarate <=> 3-Methyl-2-oxobutanoic acid + L-Glutamate (R01214, EC 2.6.1.42). Catalysed by branched-chain amino acid aminotransferase: V568_200683.
2) 3-Methyl-2-oxobutanoic acid => 2-Dehydropantoate. 5,10-Methylenetetrahydrofolate + 3-Methyl-2-oxobutanoic acid + H2O <=> Tetrahydrofolate + 2-Dehydropantoate (R01226, EC 2.1.2.11). Catalysed by 3-methyl-2-oxobutanoate hydroxymethyltransferase: panB (V568_101808).
3) 2-Dehydropantoate => (R)-Pantoate. Reaction R02472.
4) New starting compound: L-Aspartate => beta-Alanine. Reaction R00489.
5) (R)-Pantoate + beta-Alanine => Pantothenate. ATP + (R)-Pantoate + beta-Alanine <=> AMP + Diphosphate + Pantothenate (R02473, EC 6.3.2.1). Catalysed by pantoate--beta-alanine ligase: V568_101809.

Further reactions:
  1-Deoxy-D-xylulose 5-phosphate + Iminoglycine + Thiocarboxy-[sulfur-carrier protein] => 2-[(2R,5Z)-2-Carboxy-4-methylthiazol-5(2H)-ylidene]ethyl phosphate. 1-Deoxy-D-xylulose 5-phosphate + Iminoglycine + Thiocarboxy-[sulfur-carrier protein] <=> 2-[(2R,5Z)-2-Carboxy-4-methylthiazol-5(2H)-ylidene]ethyl phosphate + Sulfur-carrier protein + 2 H2O (R10247, EC 2.8.1.10). Catalysed by thiazole synthase: V568_101977.
  4-Amino-2-methyl-5-(phosphooxymethyl)pyrimidine => 4-Amino-5-hydroxymethyl-2-methylpyrimidine diphosphate. ATP + 4-Amino-2-methyl-5-(phosphooxymethyl)pyrimidine <=> ADP + 4-Amino-5-hydroxymethyl-2-methylpyrimidine diphosphate (R04509, EC 2.7.4.7). Catalysed by hydroxymethylpyrimidine/phosphomethylpyrimidine kinase: V568_101973.
  4-Amino-5-hydroxymethyl-2-methylpyrimidine diphosphate + 2-(2-Carboxy-4-methylthiazol-5-yl)ethyl phosphate => Thiamin monophosphate. 4-Amino-5-hydroxymethyl-2-methylpyrimidine diphosphate + 2-(2-Carboxy-4-methylthiazol-5-yl)ethyl phosphate <=> Thiamin monophosphate + Diphosphate + CO2 (R10712, EC 2.5.1.3). Catalysed by thiamine-phosphate pyrophosphorylase: V568_100354, V568_101978.
  Demethylmenaquinol => Menaquinol. Demethylmenaquinol + S-Adenosyl-L-methionine <=> Menaquinol + S-Adenosyl-L-homocysteine (R09736, EC 2.1.1.163). Catalysed by demethylmenaquinone methyltransferase / 2-methoxy-6-polyprenyl-1,4-benzoquinol methylase: V568_200257.
  Nicotinate D-ribonucleotide => Deamino-NAD+. ATP + Nicotinate D-ribonucleotide <=> Diphosphate + Deamino-NAD+ (R03005, EC 2.7.7.18). Catalysed by nicotinate-nucleotide adenylyltransferase: V568_100221.
  Deamino-NAD+ => NAD+. ATP + Deamino-NAD+ + Ammonia <=> AMP + Diphosphate + NAD+ (R00189, EC 6.3.1.5). Catalysed by NAD+ synthase: V568_101086.
  Sirohydrochlorin => Siroheme. Siroheme + 2 H+ <=> Fe2+ + Sirohydrochlorin (R02864, EC 4.99.1.4). Catalysed by uroporphyrin-III C-methyltransferase / precorrin-2 dehydrogenase / sirohydrochlorin ferrochelatase: V568_102015.
  D-Glucose 1-phosphate => UDP-glucose. UTP + D-Glucose 1-phosphate <=> Diphosphate + UDP-glucose (R00289, EC 2.7.7.9). Catalysed by UTP--glucose-1-phosphate uridylyltransferase: V568_200025.
  UDP-glucose => UDP-glucuronate. UDP-glucose + H2O + 2 NAD+ <=> UDP-glucuronate + 2 NADH + 2 H+ (R00286, EC 1.1.1.22). Catalysed by UDPglucose 6-dehydrogenase: V568_200810.
  Thiamin monophosphate => Thiamine. Thiamin monophosphate + H2O <=> Thiamine + Orthophosphate (R02135, EC 3.1.3.1). Catalysed by alkaline phosphatase: V568_100880.
  Thiamine => Thiamin diphosphate. ATP + Thiamine <=> AMP + Thiamin diphosphate (R00619, EC 2.7.6.2). Catalysed by thiamine pyrophosphokinase: V568_100308.
  3-Aminopropanal => beta-Alanine. 3-Aminopropanal + NAD+ + H2O <=> beta-Alanine + NADH + H+ (R00904, EC 1.2.1.3). Catalysed by aldehyde dehydrogenase (NAD+): V568_200312, V568_200677.
  8-Amino-7-(carboxyamino)nonanoate => Dethiobiotin. 8-Amino-7-(carboxyamino)nonanoate + ATP <=> Dethiobiotin + ADP + Orthophosphate (R12934, EC 6.3.3.3). Catalysed by dethiobiotin synthetase: V568_200869.
  Chorismate => 4-Amino-4-deoxychorismate. Chorismate + L-Glutamine <=> 4-Amino-4-deoxychorismate + L-Glutamate (R01716, EC 2.6.1.85). Catalysed by para-aminobenzoate synthetase component I: V568_200015.
  Phylloquinone => Phylloquinol. Phylloquinone + NADH + H+ <=> Phylloquinol + NAD+ (R03816, EC 1.6.5.2). Catalysed by NAD(P)H dehydrogenase (quinone): V568_101047.
  Heme => Heme O. Heme + H2O + trans,trans-Farnesyl diphosphate <=> Heme O + Diphosphate (R07411, EC 2.5.1.141). Catalysed by heme o synthase: cyoE (V568_101672).
  Heme O => Heme A. Heme O + H2O + 2 Acceptor <=> Heme A + 2 Reduced acceptor (R07412, EC 1.17.99.9). Catalysed by heme a synthase: V568_101336.
  GTP => 7,8-Dihydroneopterin 3'-triphosphate. GTP + H2O <=> 7,8-Dihydroneopterin 3'-triphosphate + Formate (R00424, EC 3.5.4.16). Catalysed by GTP cyclohydrolase IA: V568_101016.
  7,8-Dihydroneopterin 3'-triphosphate => 6-Pyruvoyltetrahydropterin. 7,8-Dihydroneopterin 3'-triphosphate <=> 6-Pyruvoyltetrahydropterin + Triphosphate (R04286, EC 4.2.3.12). Catalysed by 6-pyruvoyltetrahydropterin/6-carboxytetrahydropterin synthase: V568_100099.
  4-Methyl-5-(2-phosphooxyethyl)thiazole + 4-Amino-5-hydroxymethyl-2-methylpyrimidine diphosphate => Thiamin monophosphate. 4-Amino-5-hydroxymethyl-2-methylpyrimidine diphosphate + 4-Methyl-5-(2-phosphooxyethyl)thiazole <=> Diphosphate + Thiamin monophosphate (R03223, EC 2.5.1.3). Catalysed by thiamine-phosphate pyrophosphorylase: V568_100354, V568_101978.
  Menaquinone => Menaquinol. Menaquinone + H+ + NADH <=> Menaquinol + NAD+ (R02964, EC 1.6.5.2). Catalysed by NAD(P)H dehydrogenase (quinone): V568_101047.
  NAD+ => NADP+. ATP + NAD+ <=> ADP + NADP+ (R00104, EC 2.7.1.23). Catalysed by NAD+ kinase: ppnK (V568_101167).
  Dihydrofolate <=> Folate. Dihydrofolate + NAD+ <=> Folate + NADH + H+ (R02235, EC 1.5.1.3). Catalysed by dihydrofolate reductase: V568_100671.
  Folate => Tetrahydrofolate. Tetrahydrofolate + 2 NAD+ <=> Folate + 2 NADH + 2 H+ (R00937, EC 1.5.1.3). Catalysed by dihydrofolate reductase: V568_100671.
  Tetrahydrofolate <=> THF-L-glutamate. ATP + Tetrahydrofolate + L-Glutamate <=> ADP + Orthophosphate + THF-L-glutamate (R00942, EC 6.3.2.17). Catalysed by dihydrofolate synthase / folylpolyglutamate synthase: V568_102296.
  Folate => Tetrahydrofolate. Tetrahydrofolate + 2 NADP+ <=> Folate + 2 NADPH + 2 H+ (R00940, EC 1.5.1.3). Catalysed by dihydrofolate reductase: V568_100671.
  Dihydrofolate <=> Folate. Dihydrofolate + NADP+ <=> Folate + NADPH + H+ (R02236, EC 1.5.1.3). Catalysed by dihydrofolate reductase: V568_100671.
  Thiamine => 5-(2-Hydroxyethyl)-4-methylthiazole + 4-Amino-5-hydroxymethyl-2-methylpyrimidine. Thiamine + H2O <=> 4-Amino-5-hydroxymethyl-2-methylpyrimidine + 5-(2-Hydroxyethyl)-4-methylthiazole + H+ (R02133, EC 3.5.99.2). Catalysed by thiaminase (transcriptional activator TenA): V568_101980.
  4-Amino-5-hydroxymethyl-2-methylpyrimidine => 4-Amino-2-methyl-5-(phosphooxymethyl)pyrimidine. ATP + 4-Amino-5-hydroxymethyl-2-methylpyrimidine <=> ADP + 4-Amino-2-methyl-5-(phosphooxymethyl)pyrimidine (R03471, EC 2.7.1.49). Catalysed by hydroxymethylpyrimidine/phosphomethylpyrimidine kinase: V568_101973.
  Enzyme N6-(dihydrolipoyl)lysine <=> Enzyme N6-(lipoyl)lysine. Enzyme N6-(dihydrolipoyl)lysine + NAD+ <=> Enzyme N6-(lipoyl)lysine + NADH + H+ (R07618, EC 1.8.1.4). Catalysed by dihydrolipoyl dehydrogenase: V568_100149.
  L-Methionine => S-Adenosyl-L-methionine. Orthophosphate + Diphosphate + S-Adenosyl-L-methionine <=> ATP + L-Methionine + H2O (R00177, EC 2.5.1.6). Catalysed by S-adenosylmethionine synthetase: V568_102241.
  Nicotinamide => Nicotinate. Nicotinamide + H2O <=> Nicotinate + Ammonia (R01268, EC 3.5.1.19). Catalysed by nicotinamidase/pyrazinamidase: V568_100601.
  Nicotinate => Nicotinate D-ribonucleotide. Nicotinate D-ribonucleotide + Diphosphate + ADP + Orthophosphate <=> Nicotinate + 5-Phospho-alpha-D-ribose 1-diphosphate + ATP + H2O + H+ (R01724, EC 6.3.4.21). Catalysed by nicotinate phosphoribosyltransferase: pncB (V568_102088).
  Cob(I)alamin => Cobamide coenzyme. ATP + Cob(I)alamin <=> Triphosphate + Cobamide coenzyme (R01492, EC 2.5.1.17). Catalysed by cob(I)alamin adenosyltransferase: V568_100097; cob(I)alamin adenosyltransferase: V568_100766.
  Reduced FMN => Dimethylbenzimidazole. Reduced FMN + Oxygen <=> Dimethylbenzimidazole + D-Erythrose 4-phosphate + H2O (R09083, EC 1.13.11.79). Catalysed by 5,6-dimethylbenzimidazole synthase: V568_200270.
  7,8-Dihydrobiopterin => Tetrahydrobiopterin. Tetrahydrobiopterin + NADP+ <=> 7,8-Dihydrobiopterin + NADPH + H+ (R11765, EC 1.5.1.3). Catalysed by dihydrofolate reductase: V568_100671.
  THF-polyglutamate <=> THF-polyglutamate. ATP + THF-polyglutamate(n) + L-Glutamate <=> ADP + Orthophosphate + THF-polyglutamate(n+1) (R04241, EC 6.3.2.17). Catalysed by dihydrofolate synthase / folylpolyglutamate synthase: V568_102296.

Name of this pathway: Biosynthesis of cofactors - Brucella ceti TE28753-12
KEGG pathway bcee01240

Modules complete in this genome:
  Tetrahydrofolate biosynthesis, GTP => THF (M00126)
  Adenine ribonucleotide biosynthesis, IMP => ADP,ATP (M00049)
  Glutathione biosynthesis, glutamate => glutathione (M00118)
  Coenzyme A biosynthesis, pantothenate => CoA (M00120)
  Biotin biosynthesis, pimeloyl-ACP/CoA => biotin (M00123)
  Lipoic acid biosynthesis, plants and bacteria, octanoyl-ACP => dihydrolipoyl-E2/H (M00881)
